One subsystem of AGORA 1.03 Bacillus pumilus ATCC 7061, a genome-scale metabolic model of Bacillus pumilus ATCC 7061: 10 reactions and 12 genes.

- L-Glutamate 1-semialdehyde ⇌ 5-Amino-4-oxopentanoate in the cytosol. glutamate-1-semialdehyde aminotransferase (EC 5.4.3.8), encoded by g.2139.peg.2843 or g.2139.peg.3186.
- 2 5-Amino-4-oxopentanoate → 2 H2O + H+ + Porphobilinogen in the cytosol. Porphobilinogen Synthase (EC 4.2.1.24), encoded by g.2139.peg.2226 or g.2139.peg.3248.
- H2O + 4 Porphobilinogen → Hydroxymethylbilane + 4 Ammonium in the cytosol. Hydroxymethylbilane Synthase (EC 2.5.1.61, 4.3.1.8), encoded by g.2139.peg.2187.
- Hydroxymethylbilane → H2O + Uroporphyrinogen III in the cytosol. Uroporphyrinogen-Iii Synthase (EC 4.2.1.75), encoded by g.2139.peg.2285 or g.2139.peg.2595.
- 4 H+ + Uroporphyrinogen III → 4 CO2 + Coproporphyrinogen III in the cytosol. Uroporphyrinogen Decarboxylase (Uroporphyrinogen Iii) (EC 4.1.1.37), encoded by g.2139.peg.3368.
- Coproporphyrinogen III + 2 H+ + O2 → 2 CO2 + 2 H2O + Protoporphyrinogen IX in the cytosol. Coproporphyrinogen Oxidase (O2 Required) (EC 1.3.3.3), encoded by g.2139.peg.2025.
- 3 O2 + 2 Protoporphyrinogen IX → 6 H2O + 2 Protoporphyrin in the cytosol. protoporphyrin hydrolase, encoded by g.2139.peg.3586.
- Fe2+ + Protoporphyrin → 2 H+ + Protoheme in the cytosol. Ferrochelatase, Cytosol, encoded by g.2139.peg.3727.
- Farnesyl diphosphate + H2O + Protoheme → Heme O + Diphosphate in the cytosol. Heme O synthase (EC 2.5.1.-), encoded by g.2139.peg.3890.
- UroporphyrinogenI + 4 H+ → 4 CO2 + Coproporphyrinogen I in the cytosol. uroporphyrinogen decarboxylase (uroporphyrinogen I), encoded by g.2139.peg.3368.

Genes: g.2139.peg.2025, g.2139.peg.3727, g.2139.peg.2843, g.2139.peg.3186, g.2139.peg.3890, g.2139.peg.2187, g.2139.peg.2226, g.2139.peg.3248, g.2139.peg.3586, g.2139.peg.2285, g.2139.peg.2595, g.2139.peg.3368

Subsystem: Heme synthesis